One subsystem of EMBL GEMs Olsenella umbonata DSM 22620, a genome-scale metabolic model of Olsenella umbonata DSM 22620: 10 reactions and 7 genes.
The model file names no subsystems; reactions are grouped by the subsystem or pathway that their identifiers have in BiGG, VMH, KEGG or MetaCyc, so a group may be only a fragment of its pathway.

- NADPH + Folate -> 7,8-Dihydrofolate + NADP+ in the cytosol. Folate reductase (EC 1.5.1.3), encoded by WP_090862214.1.
- ATP + Formate + 5,6,7,8-Tetrahydrofolate -> 10-Formyltetrahydrofolate + ADP + Phosphate in the cytosol. Formate-tetrahydrofolate ligase (EC 6.3.4.3), encoded by WP_090864208.1.
- H2O + 5,10-Methenyltetrahydrofolate <-> 10-Formyltetrahydrofolate + H+ in the cytosol. Methenyltetrahydrofolate cyclohydrolase (EC 3.5.4.9), encoded by WP_090862250.1 or WP_090864206.1.
- Glycolaldehyde + H2O + NAD+ -> Glycolate + 2 H+ + NADH in the cytosol. Glycolaldehyde dehydrogenase (EC 1.2.1.21), no gene assigned.
- 5,10-Methylenetetrahydrofolate + NADP+ <-> 5,10-Methenyltetrahydrofolate + NADPH in the cytosol. Methylenetetrahydrofolate dehydrogenase (NADP) (EC 1.5.1.5), encoded by WP_090862250.1.
- H2O + 5,10-Methenyltetrahydrofolate -> 5-Formyltetrahydrofolate + H+ in the cytosol. Tetrahydrofolate aminomethyltransferase (EC 2.1.2.10), encoded by WP_090863964.1.
- 5-Formyltetrahydrofolate + ATP -> ADP + 5,10-Methenyltetrahydrofolate + Phosphate in the cytosol. 5 formethyltetrahydrofolate cyclo ligase (EC 6.3.3.2), encoded by WP_090862252.1.
- 2 H+ + 5,10-Methylenetetrahydrofolate + NADH -> 5-Methyltetrahydrofolate + NAD+ in the cytosol. 5,10-methylenetetrahydrofolate reductase (NADH) (EC 1.5.1.20), encoded by WP_090861272.1.
- H+ + 5,10-Methylenetetrahydrofolate + NADH -> 5-Methyltetrahydrofolate + NAD+ in the cytosol. 5,10-methylenetetrahydrofolate reductase (NADH) (EC 1.5.1.20), encoded by WP_090861272.1.
- 2 H+ + 5,10-Methylenetetrahydrofolate + NADPH -> 5-Methyltetrahydrofolate + NADP+ in the cytosol. 5 10 methylenetetrahydrofolatereductase  NADPH (EC 1.5.1.20), encoded by WP_090861272.1.

Genes: WP_090862214.1, WP_090862252.1, WP_090864208.1, WP_090862250.1, WP_090864206.1, WP_090861272.1, WP_090863964.1

Subsystem: Folate Metabolism